262728.6 (emmamglass/PATHGENN): genome-scale metabolic model of Haemophilus influenzae R2866
File 262728.6.sbml in the GitHub repository emmamglass/PATHGENN.

The model has 982 reactions, 1045 metabolites and 647 genes. Metabolites by compartment: cytosol 996, extracellular 49.
The model file names no subsystems; reactions are grouped by the subsystem or pathway that their identifiers have in BiGG, VMH, KEGG or MetaCyc, so a group may be only a fragment of its pathway.

Subsystems (reactions, genes):
- Reactions with no subsystem: 76, 69
- Purine metabolism: 74, 69
- Pyrimidine metabolism: 69, 44
- Exchange and demand reactions: 50, 0
- Transport: 43, 0
- Fatty acid biosynthesis: 41, 13
- Glycolysis / Gluconeogenesis: 26, 28
- Cysteine and methionine metabolism: 26, 26
- Glycine, serine and threonine metabolism: 22, 26
- Ubiquinone and other terpenoid-quinone biosynthesis: 22, 21
- Lipopolysaccharide biosynthesis: 21, 23
- Metabolism of xenobiotics by cytochrome P450: 20, 3
- Phenylalanine, tyrosine and tryptophan biosynthesis: 18, 20
- Amino sugar and nucleotide sugar metabolism: 18, 17
- Pentose phosphate pathway: 17, 22
- Folate biosynthesis: 17, 15
- Valine, leucine and isoleucine biosynthesis: 17, 11
- One carbon pool by folate: 15, 11
- Fructose and mannose metabolism: 14, 18
- Pantothenate and CoA biosynthesis: 13, 12
- Porphyrin and chlorophyll metabolism: 13, 16
- Vitamin B6 metabolism: 13, 9
- Arginine and proline metabolism: 13, 14
- Nicotinate and nicotinamide metabolism: 13, 15
- Alanine, aspartate and glutamate metabolism: 12, 13
- Valine, leucine and isoleucine degradation: 12, 5
- Starch and sucrose metabolism: 11, 11
- Glycerophospholipid metabolism: 10, 14
- Histidine metabolism: 10, 10
- Terpenoid backbone biosynthesis: 10, 9
- Riboflavin metabolism: 10, 10
- Thiamine metabolism: 10, 10
- Lysine biosynthesis: 10, 13
- Selenocompound metabolism: 9, 24
- Glyoxylate and dicarboxylate metabolism: 9, 14
- Methane metabolism: 9, 11
- Drug metabolism - other enzymes: 9, 10
- Pyruvate metabolism: 8, 12
- Phenylalanine metabolism: 8, 10
- Fatty acid elongation: 8, 2
- Citrate cycle (TCA cycle): 7, 13
- Galactose metabolism: 7, 5
- Biotin metabolism: 7, 9
- Pentose and glucuronate interconversions: 6, 7
- Propanoate metabolism: 6, 9
- Glutathione metabolism: 6, 8
- Glucosinolate biosynthesis: 6, 1
- Sulfur metabolism: 5, 8
- Glycerolipid metabolism: 5, 6
- Tryptophan metabolism: 5, 6
- Peptidoglycan biosynthesis: 5, 7
- Aminobenzoate degradation: 4, 6
- Chlorocyclohexane and chlorobenzene degradation: 4, 1
- Chloroalkane and chloroalkene degradation: 4, 2
- Drug metabolism - cytochrome P450: 4, 3
- Benzoate degradation: 4, 4
- D-Glutamine and D-glutamate metabolism: 3, 4
- Streptomycin biosynthesis: 3, 3
- Fatty Acid Degradation: 3, 3
- Nitrotoluene degradation: 3, 1
- Cyanoamino acid metabolism: 2, 2
- molybdenum cofactor biosynthesis: 2, 7
- Nitrogen metabolism: 2, 8
- Taurine and hypotaurine metabolism: 2, 2
- Toluene degradation: 2, 1
- Carbon fixation in photosynthetic organisms: 2, 3
- beta-Alanine metabolism: 2, 2
- Sphingolipid metabolism: 2, 4
- Butanoate metabolism: 2, 3
- Lysine degradation: 2, 3
- D-Alanine metabolism: 2, 3
- Inositol phosphate metabolism: 2, 1
- Naphthalene degradation: 2, 1
- pyoverdine I biosynthesis: 2, 0
- Phenylpropanoid biosynthesis: 1, 2
- glycerol degradation V: 1, 1
- Styrene degradation: 1, 1
- Biosynthesis of ansamycins: 1, 2
- enterobacterial common antigen biosynthesis: 1, 2
- superpathway of (Kdo)2-lipid A biosynthesis: 1, 1
- pyruvate fermentation to acetate and lactate I: 1, 4
- superpathway of cytosolic glycolysis (plants), pyruvate dehydrogenase and TCA cycle: 1, 4
- ribose phosphorylation: 1, 1
- cyanate degradation: 1, 1
- Synthesis and degradation of ketone bodies: 1, 1
- C5-Branched dibasic acid metabolism: 1, 2
- Kdo transfer to lipid IVA III (Chlamydia): 1, 3
- superpathway of seleno-compound metabolism: 1, 2
- unsaturated, even numbered fatty acid beta-oxidation: 1, 1
- Xylene degradation: 1, 1
- Glycosphingolipid biosynthesis - ganglio series: 1, 1
- Biosynthesis of unsaturated fatty acids: 1, 1
- citrate lyase activation: 1, 1
- Tyrosine metabolism: 1, 1
- Retinol metabolism: 1, 1
- trehalose degradation I (low osmolarity): 1, 1
- Limonene and pinene degradation: 1, 2
- Caprolactam degradation: 1, 2
- base-degraded thiamine salvage: 1, 1
- Lipoic acid metabolism: 1, 1
- Steroid hormone biosynthesis: 1, 2
- iron reduction and absorption: 1, 0
- L-methionine biosynthesis IV (archaea): 1, 0
- L-lysine biosynthesis I: 1, 0
- assimilatory sulfate reduction II: 1, 0

Biomass reaction Biomass Reaction: 0.4 Protein biosynthesis + 0.15 RNA transcription + 0.05 DNA replication + 0.05 Lipid + 0.2 Cofactor Pool + 20 H2O + 20 ATP => Biomass + 20 ADP + 20 Phosphate